Path2Models BMID000000141301: Pentose phosphate pathway
Organism: Deinococcus proteolyticus (strain ATCC 35074 / DSM 20540 / JCM 6276 / NBRC 101906 / NCIMB 13154 / VKM Ac-1939 / CCM 2703)
24 reactions and 33 genes.
The model assigns no subsystems; reactions are grouped by the KEGG pathway of their KEGG reaction, so a group may be only a fragment of its pathway. Arrows are two-way because the pipeline did not curate directions.

1. D-fructose-1,6-bisphosphate D-glyceraldehyde-3-phosphate-lyase (glycerone-phosphate-forming) (MNXR2184_i), EC 4.1.2.13
   D-fructofuranose 1,6-bisphosphate(4-) ⇌ D-glyceraldehyde 3-phosphate + glycerone phosphate  (intracellular)
   Genes: Deipr_2020 or MetaCyc_GCFA_2077_MONOMER

2. 2-deoxy-D-ribose-5-phosphate acetaldehyde-lyase (D-glyceraldehyde-3-phosphate-forming) (MNXR1794_i), EC 4.1.2.4
   D-glyceraldehyde 3-phosphate + acetaldehyde ⇌ 2-deoxy-D-ribofuranose 5-phosphate(2-)  (intracellular)
   Genes: Deipr_0702 or MetaCyc_GCFA_723_MONOMER

3. R02750 (MNXR34453_i), EC 2.7.1.15
   H(+) + 2-deoxy-D-ribofuranose 5-phosphate(2-) + ADP ⇌ ATP + Deoxyribose  (intracellular)
   Genes: Deipr_1155 or Deipr_1471

4. 2-deoxy-D-ribose 1-phosphate 1,5-phosphomutase (MNXR4396_i), EC 5.4.2.7
   2-deoxy-alpha-D-ribose 1-phosphate(2-) ⇌ 2-deoxy-D-ribofuranose 5-phosphate(2-)  (intracellular)
   Genes: Deipr_1775 or MetaCyc_GCFA_1823_MONOMER

5. Sedoheptulose-7-phosphate:D-glyceraldehyde-3-phosphate glycolaldehyde transferase (MNXR56324_i), EC 2.2.1.1
   sedoheptulose 7-phosphate(2-) + D-glyceraldehyde 3-phosphate ⇌ D-xylulose 5-phosphate(2-) + D-ribose 5-phosphate  (intracellular)
   Genes: Deipr_0516 or MetaCyc_GCFA_534_MONOMER

6. ATP:D-ribose-5-phosphate diphosphotransferase (MNXR55861_i), EC 2.7.6.1
   H(+) + AMP + 5-phosphoribosyl diphosphate ⇌ ATP + D-ribose 5-phosphate  (intracellular)
   Genes: Deipr_0601 or MetaCyc_GCFA_622_MONOMER

7. D-Ribose 1,5-phosphomutase (MNXR55844_i), EC 5.4.2.2, 5.4.2.7
   alpha-D-ribose 1-phosphate(2-) ⇌ D-ribose 5-phosphate  (intracellular)
   Genes: Deipr_1775 or Deipr_1398 or MetaCyc_GCFA_1823_MONOMER

8. ATP:D-ribose 5-phosphotransferase (MNXR57089_i), EC 2.7.1.15
   H(+) + ADP + D-ribose 5-phosphate ⇌ ATP + beta-D-ribose  (intracellular)
   Genes: Deipr_1155 or Deipr_1471

9. D-ribose-5-phosphate aldose-ketose-isomerase (MNXR55894_i), EC 5.3.1.20, 5.3.1.6
   D-ribulose 5-phosphate(2-) ⇌ D-ribose 5-phosphate  (intracellular)
   Genes: Deipr_0704 or MetaCyc_GCFA_725_MONOMER

10. D-Ribulose-5-phosphate 3-epimerase (MNXR4653_i), EC 5.1.3.1
   D-xylulose 5-phosphate(2-) ⇌ D-ribulose 5-phosphate(2-)  (intracellular)
   Genes: Deipr_2015 or MetaCyc_GCFA_2072_MONOMER

11. 6-phospho-D-gluconate:NADP+ 2-oxidoreductase (decarboxylating) (MNXR2793_i), EC 1.1.1.-, 1.1.1.44
   CO(2) + D-ribulose 5-phosphate(2-) + NADPH ⇌ 6-phosphonatooxy-D-gluconate + NADP(+)  (intracellular)
   Genes: Deipr_1544 or MetaCyc_GCFA_1586_MONOMER

12. 6-Phospho-D-glucono-1,5-lactone lactonohydrolase (MNXR4190_i), EC 3.1.1.31
   H2O + 6-O-phosphono-D-glucono-1,5-lactone ⇌ H(+) + 6-phosphonatooxy-D-gluconate  (intracellular)
   Genes: MetaCyc_GCFA_1585_MONOMER

13. D-glucose-6-phosphate:NADP+ 1-oxidoreductase (MNXR2456_i), EC 1.1.1.49
   H(+) + 6-O-phosphono-D-glucono-1,5-lactone + NADPH ⇌ NADP(+) + beta-D-glucose 6-phosphate(2-)  (intracellular)
   Genes: Deipr_1543 or MetaCyc_GCFA_1584_MONOMER or MetaCyc_GCFA_1585_MONOMER

14. alpha-D-Glucose 6-phosphate ketol-isomerase (MNXR6501_i), EC 5.1.3.15, 5.3.1.9
   alpha-D-glucose 6-phosphate(2-) ⇌ beta-D-glucose 6-phosphate(2-)  (intracellular)
   Genes: Deipr_0834

15. beta-D-Glucose:NADP+ 1-oxoreductase (MNXR6068_i), EC 1.1.1.119, 1.1.1.47
   H(+) + D-glucono-1,5-lactone + NADPH ⇌ beta-D-glucose + NADP(+)  (intracellular)
   Genes: MetaCyc_GCFA_345_MONOMER

16. D-Fructose 6-phosphate:D-glyceraldehyde-3-phosphate glycolaldehyde transferase (MNXR35646_i), EC 2.2.1.1
   D-xylulose 5-phosphate(2-) + D-erythrose 4-phosphate(2-) ⇌ D-glyceraldehyde 3-phosphate + beta-D-fructofuranose 6-phosphate(2-)  (intracellular)
   Genes: Deipr_0516 or MetaCyc_GCFA_534_MONOMER

17. sedoheptulose-7-phosphate:D-glyceraldehyde-3-phosphate glyceronetransferase (MNXR35645_i), EC 2.2.1.2
   D-erythrose 4-phosphate(2-) + beta-D-fructofuranose 6-phosphate(2-) ⇌ sedoheptulose 7-phosphate(2-) + D-glyceraldehyde 3-phosphate  (intracellular)
   Genes: Deipr_0948 or MetaCyc_GCFA_976_MONOMER

18. ATP:D-fructose-6-phosphate 1-phosphotransferase (MNXR39694_i), EC 2.7.1.11
   H(+) + D-fructofuranose 1,6-bisphosphate(4-) + ADP ⇌ ATP + beta-D-fructofuranose 6-phosphate(2-)  (intracellular)
   Genes: Deipr_1157 or Deipr_1861 or MetaCyc_GCFA_1187_MONOMER

19. D-Fructose-1,6-bisphosphate 1-phosphohydrolase (MNXR39683_i), EC 3.1.3.11
   H2O + D-fructofuranose 1,6-bisphosphate(4-) ⇌ beta-D-fructofuranose 6-phosphate(2-) + phosphate  (intracellular)
   Genes: Deipr_1861 or Deipr_1157 or MetaCyc_GCFA_1912_MONOMER

20. alpha-D-Glucose 6-phosphate ketol-isomerase (MNXR35757_i), EC 5.3.1.9
   beta-D-fructofuranose 6-phosphate(2-) ⇌ alpha-D-glucose 6-phosphate(2-)  (intracellular)
   Genes: Deipr_0834 or MetaCyc_GCFA_862_MONOMER

21. ADP:D-fructose-6-phosphate 1-phosphotransferase (MNXR39702_i), EC 2.7.1.146
   H(+) + AMP + D-fructofuranose 1,6-bisphosphate(4-) ⇌ ADP + beta-D-fructofuranose 6-phosphate(2-)  (intracellular)
   Genes: Deipr_1157 or Deipr_1861

22. D-Glucono-1,5-lactone lactonohydrolase (MNXR5689_i), EC 3.1.1.17
   H2O + D-glucono-1,5-lactone ⇌ H(+) + D-gluconate  (intracellular)
   Genes: Deipr_1757

23. ATP:(R)-glycerate 2-phosphotransferase (MNXR2757_i), EC 2.7.1.165, 2.7.1.31
   H(+) + 2-phospho-D-glycerate + ADP ⇌ D-glycerate + ATP  (intracellular)
   Genes: MetaCyc_GCFA_743_MONOMER

24. D-glucose:acceptor 1-oxidoreductase (MNXR56635_i), EC 1.1.99.10, 1.1.99.35
   AH2 + D-glucono-1,5-lactone ⇌ D-glucopyranose + an oxidized electron acceptor  (intracellular)
   Genes: MetaCyc_GCFA_345_MONOMER